Pathway: Degradation of flavonoids - Yersinia pseudotuberculosis EP2/+
KEGG pathway ypr00946
Organism: Yersinia pseudotuberculosis EP2/+ (Prokaryotes > Bacteria > Enterobacteria > Yersinia)
Derived from the reference map by orthology, which does not show that the pathway is active here.
Class: Metabolism > Biosynthesis of other secondary metabolites

Reactions
- Daidzin => Daidzein. Daidzin + H2O <=> Daidzein + beta-D-Glucose (R13051, EC 3.2.1.21). Catalysed by beta-glucosidase: BZ20_2675, bglB (BZ20_973).
- Genistin => Genistein. Genistin + H2O <=> Genistein + beta-D-Glucose (R13052, EC 3.2.1.21). Catalysed by beta-glucosidase: BZ20_2675, bglB.
- Isoquercitrin => Quercetin. Isoquercitrin + H2O <=> Quercetin + beta-D-Glucose (R13065, EC 3.2.1.21). Catalysed by beta-glucosidase: BZ20_2675, bglB.
- Naringenin 7-O-beta-D-glucoside => Naringenin. Naringenin 7-O-beta-D-glucoside + H2O <=> Naringenin + beta-D-Glucose (R13081, EC 3.2.1.21). Catalysed by beta-glucosidase: BZ20_2675, bglB.
